One subsystem of PJ (cumbof/muODE), a genome-scale metabolic model of an organism or community that the file does not name: 4 reactions and 1 gene.

reaction | equation | compartment | EC | gene rule | PMID
GMP:diphosphate 5-phospho-alpha-D-ribosyltransferase | PRPP + Guanine => PPi + H+ + GMP | cytosol | 2.4.2.22 | - | -
Adenosine ribohydrolase | H2O + Adenosine => Adenine + D-Ribose | cytosol | 3.2.2.1 | CP102285_1_843 | -
AMP:diphosphate phospho-D-ribosyltransferase | PRPP + Adenine => PPi + H+ + AMP | cytosol | 2.4.2.8 | - | -
Adenosine ribohydrolase | H2O + Adenosine <=> Adenine + beta-D-Ribofuranose | cytosol | 3.2.2.1 | CP102285_1_843 | -

Subsystem: adenine and adenosine salvage II